# Ether lipid metabolism - Streptomyces sp. Mg1
KEGG pathway strm00565
Organism: Streptomyces sp. Mg1 (Prokaryotes > Bacteria > Actinomycetota > Streptomyces)
Projected from a reference pathway through KEGG orthologs, so not all of it need apply to this organism.
Class: Metabolism > Lipid metabolism

## Reactions
  O-1-Alk-1-enyl-2-acyl-sn-glycero-3-phosphoethanolamine => 1-Alkenyl-2-acylglycerol. O-1-Alk-1-enyl-2-acyl-sn-glycero-3-phosphoethanolamine + H2O <=> 1-Alkenyl-2-acylglycerol + Ethanolamine phosphate (R07381, EC 3.1.4.3). Catalysed by phospholipase C: M444_26630, M444_24335.
  Acylglycerone phosphate => O-Alkylglycerone phosphate. Acylglycerone phosphate + Long-chain alcohol <=> O-Alkylglycerone phosphate + Long-chain acid anion (R04311, EC 2.5.1.26). Catalysed by alkyldihydroxyacetonephosphate synthase: M444_27120.
